Sulfur metabolism - Staphylococcus aureus 502A
KEGG pathway saud00920
Organism: Staphylococcus aureus 502A (Prokaryotes > Bacteria > Bacilli > Staphylococcus)
Derived from the reference map by orthology, which does not show that the pathway is active here.
Class: Metabolism > Energy metabolism

Sulfur is an essential element for life and the metabolism of organic sulfur compounds plays an important role in the global sulfur cycle. Sulfur occurs in various oxidation states ranging from +6 in sulfate to -2 in sulfide (H2S). Sulfate reduction can occur in both an energy consuming assimilatory pathway and an energy producing dissimilatory pathway. The assimilatory pathway, which is found in a wide range of organisms, produces reduced sulfur compounds for the biosynthesis of S-containing amino acids and does not lead to direct excretion of sulfide. In the dissimilatory pathway, which is restricted to obligatory anaerobic bacterial and archaeal lineages, sulfate (or sulfur) is the terminal electron acceptor of the respiratory chain producing large quantities of inorganic sulfide. Both pathways start from the activation of sulfate by reaction with ATP to form adenylyl sulfate (APS). In the assimilatory pathway APS is converted to 3'-phosphoadenylyl sulfate (PAPS) and then reduced to sulfite, and sulfite is further reduced to sulfide by the assimilatory sulfite reductase. In the dissimilatory pathway APS is directly reduced to sulfite, and sulfite is further reduced to sulfide by the dissimilatory sulfite reductase. The capacity for oxidation of sulfur is quite widespread among bacteria and archaea, comprising phototrophs and chemolithoautotrophs. The SOX (sulfur-oxidation) system is a well-known sulfur oxidation pathway and is found in both photosynthetic and non-photosynthetic sulfur-oxidizing bacteria. Green sulfur bacteria and purple sulfur bacteria carry out anoxygenic photosynthesis with reduced sulfur compounds such as sulfide and elemental sulfur, as well as thiosulfate (in some species with the SOX system), as the electron donor for photoautotrophic growth. In some chemolithoautotrophic sulfur oxidizers (such as Thiobacillus denitrificans), it has been suggested that dissimilatory sulfur reduction enzymes operate in the reverse direction, forming a sulfur oxidation pathway from sulfite to APS and then to sulfate.

## Cysteine biosynthesis, serine => cysteine (module M00021, complete in this genome)
(1) L-Serine => O-Acetyl-L-serine. L-Serine + Acetyl-CoA <=> O-Acetyl-L-serine + CoA (R00586, EC 2.3.1.30). Catalysed by serine O-acetyltransferase: CH52_03110.
(2) O-Acetyl-L-serine + Hydrogen sulfide => L-Cysteine. O-Acetyl-L-serine + Hydrogen sulfide <=> L-Cysteine + Acetate (R00897, EC 2.5.1.47). Catalysed by cysteine synthase: CH52_03270.

## Further reactions
  Sulfite <=> Hydrogen sulfide. Hydrogen sulfide + 3 NADP+ + 3 H2O <=> Sulfite + 3 NADPH + 3 H+ (R00858, EC 1.8.1.2). Catalysed by sulfite reductase (NADPH) flavoprotein alpha-component: CH52_05910.
  3'-Phosphoadenylyl sulfate => Adenylyl sulfate. 3'-Phosphoadenylyl sulfate + H2O <=> Adenylyl sulfate + Orthophosphate (R00508, EC 3.1.3.7). Catalysed by bifunctional oligoribonuclease and PAP phosphatase NrnA: CH52_10590.
  O-Succinyl-L-homoserine + Hydrogen sulfide => Succinate + L-Homocysteine. O-Succinyl-L-homoserine + Hydrogen sulfide <=> L-Homocysteine + Succinate (R01288, EC 2.5.1.48). Catalysed by cystathionine gamma-synthase: CH52_03930.
  L-Homocysteine => Hydrogen sulfide. L-Homocysteine + H2O <=> Hydrogen sulfide + Ammonia + 2-Oxobutanoate (R01283, EC 4.4.1.2). Catalysed by cystathionine gamma-lyase / homocysteine desulfhydrase: CH52_03550.
  L-Homoserine => O-Succinyl-L-homoserine. Succinyl-CoA + L-Homoserine <=> CoA + O-Succinyl-L-homoserine (R01777, EC 2.3.1.46). Catalysed by homoserine O-acetyltransferase/O-succinyltransferase: CH52_05390.
  Alkanesulfonate => Sulfite. Alkanesulfonate + Reduced FMN + Oxygen <=> Aldehyde + FMN + Sulfite + H2O (R07210, EC 1.14.14.5). Catalysed by FMN reductase: CH52_04030.
  Methanesulfonic acid => Sulfite. Methanesulfonic acid + Reduced FMN + Oxygen <=> FMN + Sulfite + H2O + Formaldehyde (R10206, EC 1.14.14.34, 1.14.14.5). Catalysed by FMN reductase: CH52_04030.

## Modules complete in this genome
  Cysteine biosynthesis, serine => cysteine (M00021)
